GCA_000020225.1 (dienerlab/2026_strain_course): lipid IVA biosynthesis
Organism: an organism or community that the file does not name
4 reactions and 4 genes.

- UDP-2,3-bis(3-hydroxytetradecanoyl)glucosamine + Lipid X <=> UDP + Lipid A disaccharide in the cytosol. UDP-2,3-bis(3-hydroxytetradecanoyl)glucosamine:2,3-bis-(3-hydroxytetradecanoyl)-alpha-D-glucosaminyl-1-phosphate 2,3-bis(3-hydroxytetradecanoyl)-glucosaminyltransferase (EC 2.4.1.182), encoded by CP001071_1_2062.
- ATP + Lipid A disaccharide => H+ + ADP + Lipid IV(A) in the cytosol. ATP:2,3,2',3'-tetrakis(3-hydroxytetradecanoyl)-D-glucosaminyl-beta-D-1,6-glucosaminyl-alpha-phosphate 4-O'-phosphotransferase (EC 2.7.1.130), encoded by CP001071_1_580.
- UDP-N-acetylglucosamine + HMA => UDP-3-O-(beta-hydroxymyristoyl)-N-acetylglucosamine + ACP in the cytosol. (R)-3-Hydroxytetradecanoly-[acyl-carrier-protein]:UDP-N-acetyl-glucosamine 3-O-(3-hydroxytetradecanoyl)transferase (EC 2.3.1.129), encoded by CP001071_1_181.
- H2O + UDP-3-O-(beta-hydroxymyristoyl)-N-acetylglucosamine <=> Acetate + UDP-3-O-(beta-hydroxymyristoyl)-D-glucosamine in the cytosol. UDP-3-O-[(3R)-3-hydroxymyristoyl]-N-acetylglucosamine amidohydrolase (EC 3.5.1.108), encoded by CP001071_1_1928.